33043.0 (lanl/friendlyNets): Pentose phosphate pathway
Organism: Coprococcus eutactus
4 reactions and 5 genes.
The model file names no subsystems; reactions are grouped by the subsystem or pathway that their identifiers have in BiGG, VMH, KEGG or MetaCyc, so a group may be only a fragment of its pathway.

reaction | equation | compartment | EC | gene rule | PMID
Sedoheptulose-7-phosphate:D-glyceraldehyde-3-phosphate glycolaldehyde transferase | Sedoheptulose7-phosphate + Glyceraldehyde3-phosphate ⇌ ribose-5-phosphate + D-Xylulose5-phosphate | cytosol | 2.2.1.1 | NQ536_RS10100 or NQ536_RS10095 | -
D-ribose-5-phosphate aldose-ketose-isomerase | ribose-5-phosphate ⇌ D-Ribulose5-phosphate | cytosol | 5.3.1.6 | rpiB | -
D-Ribulose-5-phosphate 3-epimerase | D-Ribulose5-phosphate ⇌ D-Xylulose5-phosphate | cytosol | 5.1.3.1 | rpe | -
ATP:D-ribose-5-phosphate diphosphotransferase | ATP + ribose-5-phosphate ⇌ AMP + H+ + PRPP | cytosol | 2.7.6.1 | NQ536_RS00790 | -